One subsystem of Rhodobacter sphaeroides ATCC 17029 (jmcamza/biotech-strains-gems), a genome-scale metabolic model of Cereibacter sphaeroides ATCC 17029: 120 reactions and 16 genes.
The model file names no subsystems; reactions are grouped by the subsystem or pathway that their identifiers have in BiGG, VMH, KEGG or MetaCyc, so a group may be only a fragment of its pathway.

- 2-Acyl-sn-glycero-3-phosphoethanolamine (n-C14:0) + ATP + Tetradecanoate (n-C14:0) → AMP + Phosphatidylethanolamine (ditetradecanoyl, n-C14:0) + Diphosphate in the cytosol. 2-acyl-glycerophospho-ethanolamine acyltransferase (n-C14:0), no gene assigned.
- 2-Acyl-sn-glycero-3-phosphoethanolamine (n-C18:1) + ATP + Octadecenoate (n-C18:1) → AMP + Phosphatidylethanolamine (dioctadec-11-enoyl, n-C18:1) + Diphosphate in the cytosol. 2-acyl-glycerophospho-ethanolamine acyltransferase (n-C18:1), no gene assigned.
- Dodecanoyl-ACP (n-C12:0ACP) + H+ + Phosphate → Acyl carrier protein + Dodecanoly-phosphate (n-C12:0) in the cytosol. Acyl-(acyl carrier protein):phosphate acyltransferase (C12:0), encoded by WP_011840910.1 or (WP_002719616.1 and WP_011840910.1).
- Dodecanoly-phosphate (n-C12:0) + Glycerol 3-phosphate → 1-dodecanoyl-sn-glycerol 3-phosphate + H+ + Phosphate in the cytosol. Acyl-phosphate:glycerol-3-phosphate acyltransferase (C12:0), encoded by WP_009563048.1.
- 1-dodecanoyl-sn-glycerol 3-phosphate + Dodecanoyl-ACP (n-C12:0ACP) → Acyl carrier protein + 1,2-didodecanoyl-sn-glycerol 3-phosphate in the cytosol. 1-tetradecanoyl-sn-glycerol 3-phosphate O-acyltransferase (n-C12:0) (EC 2.3.1.51), encoded by WP_011841632.1.
- CTP + H+ + 1,2-didodecanoyl-sn-glycerol 3-phosphate → CDP-1,2-didodecanoylglycerol + Diphosphate in the cytosol. CDP-diacylglycerol synthetase (n-C12:0) (EC 2.7.7.41), encoded by WP_009562288.1.
- CDP-1,2-didodecanoylglycerol + Glycerol 3-phosphate → CMP + H+ + Phosphatidylglycerophosphate (didodecanoyl, n-C12:0) in the cytosol. Phosphatidylglycerol synthase (n-C12:0) (EC 2.7.8.5), encoded by WP_002721439.1.
- H2O + Phosphatidylglycerophosphate (didodecanoyl, n-C12:0) → Phosphatidylglycerol (didodecanoyl, n-C12:0) + Phosphate in the cytosol. Phosphatidylglycerol phosphate phosphatase (n-C14:0) (EC 3.1.3.27), encoded by WP_011841028.1.
- CDP-1,2-didodecanoylglycerol + L-Serine → CMP + H+ + Phosphatidylserine (didodecanoyl, n-C12:0) in the cytosol. Phosphatidylserine syntase (n-C12:0) (EC 2.7.8.8), no gene assigned.
- H+ + Phosphatidylserine (didodecanoyl, n-C12:0) → CO2 + Phosphatidylethanolamine (didodecanoyl, n-C12:0) in the cytosol. Phosphatidylserine decarboxylase (n-C12:0) (EC 4.1.1.65), no gene assigned.
- H+ + Myristoyl-ACP (n-C14:0ACP) + Phosphate → Acyl carrier protein + Tetradecanoyl-phosphate (n-C14:0) in the cytosol. Acyl-(acyl carrier protein):phosphate acyltransferase (C14:0), encoded by WP_011840910.1 or (WP_002719616.1 and WP_011840910.1).
- Glycerol 3-phosphate + Tetradecanoyl-phosphate (n-C14:0) → 1-tetradecanoyl-sn-glycerol 3-phosphate + H+ + Phosphate in the cytosol. Acyl-phosphate:glycerol-3-phosphate acyltransferase (C14:0), encoded by WP_009563048.1.
- 1-tetradecanoyl-sn-glycerol 3-phosphate + Myristoyl-ACP (n-C14:0ACP) → Acyl carrier protein + 1,2-ditetradecanoyl-sn-glycerol 3-phosphate in the cytosol. 1-tetradecanoyl-sn-glycerol 3-phosphate O-acyltransferase (n-C14:0) (EC 2.3.1.51), encoded by WP_011841632.1.
- CTP + H+ + 1,2-ditetradecanoyl-sn-glycerol 3-phosphate → CDP-1,2-ditetradecanoylglycerol + Diphosphate in the cytosol. CDP-diacylglycerol synthetase (n-C14:0) (EC 2.7.7.41), encoded by WP_009562288.1.
- CDP-1,2-ditetradecanoylglycerol + Glycerol 3-phosphate → CMP + H+ + Phosphatidylglycerophosphate (ditetradecanoyl, n-C14:0) in the cytosol. Phosphatidylglycerol synthase (n-C14:0), encoded by WP_002721439.1.
- H2O + Phosphatidylglycerophosphate (ditetradecanoyl, n-C14:0) → Phosphatidylglycerol (ditetradecanoyl, n-C14:0) + Phosphate in the cytosol. Phosphatidylglycerol phosphate phosphatase (n-C14:0), encoded by WP_011841028.1.
- H+ + Phosphate + Cis-tetradec-7-enoyl-[acyl-carrier protein] (n-C14:1) → Acyl carrier protein + Tetradecanoyl-phosphate (n-C14:1) in the cytosol. Acyl-(acyl carrier protein):phosphate acyltransferase (C14:1), encoded by WP_011840910.1 or (WP_002719616.1 and WP_011840910.1).
- Glycerol 3-phosphate + Tetradecanoyl-phosphate (n-C14:1) → 1-tetradec-7-enoyl-sn-glycerol 3-phosphate + H+ + Phosphate in the cytosol. Acyl-phosphate:glycerol-3-phosphate acyltransferase (C14:1), encoded by WP_009563048.1.
- 1-tetradec-7-enoyl-sn-glycerol 3-phosphate + Cis-tetradec-7-enoyl-[acyl-carrier protein] (n-C14:1) → Acyl carrier protein + 1,2-ditetradec-7-enoyl-sn-glycerol 3-phosphate in the cytosol. 1-tetradec-7-enoyl-sn-glycerol 3-phosphate O-acyltransferase (n-C14:1) (EC 2.3.1.51), encoded by WP_011841632.1.
- CTP + H+ + 1,2-ditetradec-7-enoyl-sn-glycerol 3-phosphate → CDP-1,2-ditetradec-7-enoylglycerol + Diphosphate in the cytosol. CDP-diacylglycerol synthetase (n-C14:1) (EC 2.7.7.41), encoded by WP_009562288.1.
- CDP-1,2-ditetradec-7-enoylglycerol + Glycerol 3-phosphate → CMP + H+ + Phosphatidylglycerophosphate (ditetradec-7-enoyl, n-C14:1) in the cytosol. Phosphatidylglycerol synthase (n-C14:1), encoded by WP_002721439.1.
- H2O + Phosphatidylglycerophosphate (ditetradec-7-enoyl, n-C14:1) → Phosphatidylglycerol (ditetradec-7-enoyl, n-C14:1) + Phosphate in the cytosol. Phosphatidylglycerol phosphate phosphatase (n-C14:1), encoded by WP_011841028.1.
- CDP-1,2-ditetradec-7-enoylglycerol + L-Serine → CMP + H+ + Phosphatidylserine (ditetradec-7-enoyl, n-C14:1) in the cytosol. Phosphatidylserine syntase (n-C14:1), no gene assigned.
- H+ + Phosphatidylserine (ditetradec-7-enoyl, n-C14:1) → CO2 + Phosphatidylethanolamine (ditetradec-7-enoyl, n-C14:1) in the cytosol. Phosphatidylserine decarboxylase (n-C14:1), no gene assigned.
- H+ + Palmitoyl-ACP (n-C16:0ACP) + Phosphate → Acyl carrier protein + Hexadecanoyl-phosphate (n-C16:0) in the cytosol. Acyl-(acyl carrier protein):phosphate acyltransferase (C16:0), encoded by WP_011840910.1 or (WP_002719616.1 and WP_011840910.1).
- Glycerol 3-phosphate + Hexadecanoyl-phosphate (n-C16:0) → 1-hexadecanoyl-sn-glycerol 3-phosphate + H+ + Phosphate in the cytosol. Acyl-phosphate:glycerol-3-phosphate acyltransferase (C16:0), encoded by WP_009563048.1.
- 1-hexadecanoyl-sn-glycerol 3-phosphate + Palmitoyl-ACP (n-C16:0ACP) → Acyl carrier protein + 1,2-dihexadecanoyl-sn-glycerol 3-phosphate in the cytosol. 1-hexadecanoyl-sn-glycerol 3-phosphate O-acyltransferase (n-C16:0) (EC 2.3.1.51), encoded by WP_011841632.1.
- CTP + H+ + 1,2-dihexadecanoyl-sn-glycerol 3-phosphate → CDP-1,2-dihexadecanoylglycerol + Diphosphate in the cytosol. CDP-diacylglycerol synthetase (n-C16:0) (EC 2.7.7.41), encoded by WP_009562288.1.
- CDP-1,2-dihexadecanoylglycerol + Glycerol 3-phosphate → CMP + H+ + Phosphatidylglycerophosphate (dihexadecanoyl, n-C16:0) in the cytosol. Phosphatidylglycerol synthase (n-C16:0) (EC 2.7.8.5), encoded by WP_002721439.1.
- H2O + Phosphatidylglycerophosphate (dihexadecanoyl, n-C16:0) → Phosphatidylglycerol (dihexadecanoyl, n-C16:0) + Phosphate in the cytosol. Phosphatidylglycerol phosphate phosphatase (n-C16:0) (EC 3.1.3.27), encoded by WP_011841028.1.
- CDP-1,2-dihexadecanoylglycerol + L-Serine → CMP + H+ + Phosphatidylserine (dihexadecanoyl, n-C16:0) in the cytosol. Phosphatidylserine syntase (n-C16:0) (EC 2.7.8.8), encoded by WP_002720902.1.
- H+ + Phosphatidylserine (dihexadecanoyl, n-C16:0) → CO2 + Phosphatidylethanolamine (dihexadecanoyl, n-C16:0) in the cytosol. Phosphatidylserine decarboxylase (n-C16:0) (EC 4.1.1.65), encoded by WP_002720901.1.
- H+ + Cis-hexadec-9-enoyl-[acyl-carrier protein] (n-C16:1) + Phosphate → Acyl carrier protein + Hexadecanoyl-phosphate (n-C16:1) in the cytosol. Acyl-(acyl carrier protein):phosphate acyltransferase (C16:1), encoded by WP_011840910.1 or (WP_002719616.1 and WP_011840910.1).
- Glycerol 3-phosphate + Hexadecanoyl-phosphate (n-C16:1) → 1-hexadec-9-enoyl-sn-glycerol 3-phosphate + H+ + Phosphate in the cytosol. Acyl-phosphate:glycerol-3-phosphate acyltransferase (C16:1), encoded by WP_009563048.1.
- 1-hexadec-9-enoyl-sn-glycerol 3-phosphate + Cis-hexadec-9-enoyl-[acyl-carrier protein] (n-C16:1) → Acyl carrier protein + 1,2-dihexadec-9-enoyl-sn-glycerol 3-phosphate in the cytosol. 1-hexadec-7-enoyl-sn-glycerol 3-phosphate O-acyltransferase (n-C16:1) (EC 2.3.1.51), encoded by WP_011841632.1.
- CTP + H+ + 1,2-dihexadec-9-enoyl-sn-glycerol 3-phosphate → CDP-1,2-dihexadec-9-enoylglycerol + Diphosphate in the cytosol. CDP-diacylglycerol synthetase (n-C16:1) (EC 2.7.7.41), encoded by WP_009562288.1.
- CDP-1,2-dihexadec-9-enoylglycerol + Glycerol 3-phosphate → CMP + H+ + Phosphatidylglycerophosphate (dihexadec-9-enoyl, n-C16:1) in the cytosol. Phosphatidylglycerol synthase (n-C16:1) (EC 2.7.8.5), encoded by WP_002721439.1.
- H2O + Phosphatidylglycerophosphate (dihexadec-9-enoyl, n-C16:1) → Phosphatidylglycerol (dihexadec-9-enoyl, n-C16:1) + Phosphate in the cytosol. Phosphatidylglycerol phosphate phosphatase (n-C16:1) (EC 3.1.3.27), encoded by WP_011841028.1.
- CDP-1,2-dihexadec-9-enoylglycerol + L-Serine → CMP + H+ + Phosphatidylserine (dihexadec-9-enoyl, n-C16:1) in the cytosol. Phosphatidylserine syntase (n-C16:1) (EC 2.7.8.8), no gene assigned.
- H+ + Phosphatidylserine (dihexadec-9-enoyl, n-C16:1) → CO2 + Phosphatidylethanolamine (dihexadec-9enoyl, n-C16:1) in the cytosol. Phosphatidylserine decarboxylase (n-C16:1) (EC 4.1.1.65), no gene assigned.
- H+ + Octadecanoyl-ACP (n-C18:0ACP) + Phosphate → Acyl carrier protein + Octadecanoyl-phosphate (n-C18:0) in the cytosol. Acyl-(acyl carrier protein):phosphate acyltransferase (C18:0), encoded by WP_011840910.1 or (WP_002719616.1 and WP_011840910.1).
- Glycerol 3-phosphate + Octadecanoyl-phosphate (n-C18:0) → 1-octadecanoyl-sn-glycerol 3-phosphate + H+ + Phosphate in the cytosol. Acyl-phosphate:glycerol-3-phosphate acyltransferase (C18:0), encoded by WP_009563048.1.
- 1-octadecanoyl-sn-glycerol 3-phosphate + Octadecanoyl-ACP (n-C18:0ACP) → Acyl carrier protein + 1,2-dioctadecanoyl-sn-glycerol 3-phosphate in the cytosol. 1-octadecanoyl-sn-glycerol 3-phosphate O-acyltransferase (n-C18:0) (EC 2.3.1.51), encoded by WP_011841632.1.
- CTP + H+ + 1,2-dioctadecanoyl-sn-glycerol 3-phosphate → CDP-1,2-dioctadecanoylglycerol + Diphosphate in the cytosol. CDP-diacylglycerol synthetase (n-C18:0) (EC 2.7.7.41), encoded by WP_009562288.1.
- CDP-1,2-dioctadecanoylglycerol + Glycerol 3-phosphate → CMP + H+ + Phosphatidylglycerophosphate (dioctadecanoyl, n-C18:0) in the cytosol. Phosphatidylglycerol synthase (n-C18:0) (EC 2.7.8.5), encoded by WP_002721439.1.
- H2O + Phosphatidylglycerophosphate (dioctadecanoyl, n-C18:0) → Phosphatidylglycerol (dioctadecanoyl, n-C18:0) + Phosphate in the cytosol. Phosphatidylglycerol phosphate phosphatase (n-C18:0) (EC 3.1.3.27), encoded by WP_011841028.1.
- CDP-1,2-dioctadecanoylglycerol + L-Serine → CMP + H+ + Phosphatidylserine (dioctadecanoyl, n-C18:0) in the cytosol. Phosphatidylserine syntase (n-C18:0) (EC 2.7.8.8), encoded by WP_002720902.1.
- H+ + Phosphatidylserine (dioctadecanoyl, n-C18:0) → CO2 + Phosphatidylethanolamine (dioctadecanoyl, n-C18:0) in the cytosol. Phosphatidylserine decarboxylase (n-C18:0) (EC 4.1.1.65), encoded by WP_002720901.1.
- H+ + Cis-octadec-11-enoyl-[acyl-carrier protein] (n-C18:1) + Phosphate → Acyl carrier protein + Octadecanoyl-phosphate (n-C18:1) in the cytosol. Acyl-(acyl carrier protein):phosphate acyltransferase (C18:1), encoded by WP_011840910.1 or (WP_002719616.1 and WP_011840910.1).
- Glycerol 3-phosphate + Octadecanoyl-phosphate (n-C18:1) → 1-octadec-11-enoyl-sn-glycerol 3-phosphate + H+ + Phosphate in the cytosol. Acyl-phosphate:glycerol-3-phosphate acyltransferase (C18:1), encoded by WP_009563048.1.
- 1-octadec-11-enoyl-sn-glycerol 3-phosphate + Cis-octadec-11-enoyl-[acyl-carrier protein] (n-C18:1) → Acyl carrier protein + 1,2-dioctadec-11-enoyl-sn-glycerol 3-phosphate in the cytosol. 1-octadec-7-enoyl-sn-glycerol 3-phosphate O-acyltransferase (n-C18:1) (EC 2.3.1.51), encoded by WP_011841632.1.
- CTP + H+ + 1,2-dioctadec-11-enoyl-sn-glycerol 3-phosphate → CDP-1,2-dioctadec-11-enoylglycerol + Diphosphate in the cytosol. CDP-diacylglycerol synthetase (n-C18:1) (EC 2.7.7.41), encoded by WP_009562288.1.
- CDP-1,2-dioctadec-11-enoylglycerol + Glycerol 3-phosphate → CMP + H+ + Phosphatidylglycerophosphate (dioctadec-11-enoyl, n-C18:1) in the cytosol. Phosphatidylglycerol synthase (n-C18:1) (EC 2.7.8.5), encoded by WP_002721439.1.
- H2O + Phosphatidylglycerophosphate (dioctadec-11-enoyl, n-C18:1) → Phosphatidylglycerol (dioctadec-11-enoyl, n-C18:1) + Phosphate in the cytosol. Phosphatidylglycerol phosphate phosphatase (n-C18:1) (EC 3.1.3.27), encoded by WP_011841028.1.
- CDP-1,2-dioctadec-11-enoylglycerol + L-Serine → CMP + H+ + Phosphatidylserine (dioctadec-11-enoyl, n-C18:1) in the cytosol. Phosphatidylserine syntase (n-C18:1) (EC 2.7.8.8), no gene assigned.
- H+ + Phosphatidylserine (dioctadec-11-enoyl, n-C18:1) → CO2 + Phosphatidylethanolamine (dioctadec-11-enoyl, n-C18:1) in the cytosol. Phosphatidylserine decarboxylase (n-C18:1) (EC 4.1.1.65), no gene assigned.
- Acetol + H+ + Nicotinamide adenine dinucleotide - reduced → (R)-Propane-1,2-diol + Nicotinamide adenine dinucleotide in the cytosol. Aldose reductase (acetol), no gene assigned.
- 1,2-Diacyl-sn-glycerol (ditetradecanoyl, n-C14:0) + ATP → ADP + H+ + 1,2-ditetradecanoyl-sn-glycerol 3-phosphate in the cytosol. Diacylglycerol kinase (n-C14:0), encoded by WP_002723560.1.
- 1,2-Diacyl-sn-glycerol (dihexadecanoyl, n-C16:0) + ATP → ADP + H+ + 1,2-dihexadecanoyl-sn-glycerol 3-phosphate in the cytosol. Diacylglycerol kinase (n-C16:0) (EC 2.7.1.107), encoded by WP_002723560.1.
- 1,2-Diacyl-sn-glycerol (dihexadec-9-enoyl, n-C16:1) + ATP → ADP + H+ + 1,2-dihexadec-9-enoyl-sn-glycerol 3-phosphate in the cytosol. Diacylglycerol kinase (n-C16:1), encoded by WP_002723560.1.
- 1,2-Diacyl-sn-glycerol (dioctadecanoyl, n-C18:0) + ATP → ADP + H+ + 1,2-dioctadecanoyl-sn-glycerol 3-phosphate in the cytosol. Diacylglycerol kinase (n-C18:0), encoded by WP_002723560.1.
- 1,2-Diacyl-sn-glycerol (dioctadec-11-enoyl, n-C18:1) + ATP → ADP + H+ + 1,2-dioctadec-11-enoyl-sn-glycerol 3-phosphate in the cytosol. Diacylglycerol kinase (n-C18:1), encoded by WP_002723560.1.
- Sn-Glycero-3-phosphocholine + H2O → Choline + Glycerol 3-phosphate + H+ in the cytosol. Glycerophosphodiester phosphodiesterase (Glycerophosphocholine) (EC 3.1.4.46), encoded by WP_011841743.1.
- Glycerol 3-phosphate + Nicotinamide adenine dinucleotide ⇌ Dihydroxyacetone phosphate + H+ + Nicotinamide adenine dinucleotide - reduced in the cytosol. Glycerol-3-phosphate dehydrogenase (NAD) (EC 1.1.1.94), encoded by WP_011840212.1 or WP_011841454.1.
- Dihydroxyacetone phosphate + H+ + Nicotinamide adenine dinucleotide phosphate - reduced → Glycerol 3-phosphate + Nicotinamide adenine dinucleotide phosphate in the cytosol. Glycerol-3-phosphate dehydrogenase (NADP) (EC 1.1.1.94), encoded by WP_011840212.1.
- Glycerophosphoglycerol + H2O → Glycerol + Glycerol 3-phosphate + H+ in the cytosol. Glycerophosphodiester phosphodiesterase (Glycerophosphoglycerol) (EC 3.1.4.46), encoded by WP_011841743.1.
- 2-Acyl-sn-glycero-3-phosphoethanolamine (n-C16:0) + H2O → Sn-Glycero-3-phosphoethanolamine + H+ + Hexadecanoate (n-C16:0) in the cytosol. Lysophospholipase L2 (2-acylglycerophosphoethanolamine, n-C16:0) (EC 3.1.1.5), encoded by WP_011840790.1.
- Sn-Glycero-3-phosphoethanolamine + H2O → Ethanolamine + Glycerol 3-phosphate + H+ in the cytosol. Glycerophosphodiester phosphodiesterase (Glycerophosphoethanolamine) (EC 3.1.4.46), encoded by WP_011841743.1.
- H2O + Phosphatidylglycerophosphate (didodecanoyl, n-C12:0) → Phosphatidylglycerol (didodecanoyl, n-C12:0) + Phosphate in the periplasm. Phosphatidylglycerol phosphate phosphatase (periplasm, n-C14:0) (EC 3.1.3.27), encoded by WP_011841028.1.
- 2 Phosphatidylglycerol (didodecanoyl, n-C12:0) ⇌ Cardiolipin (tetradodecanoyl, n-C12:0) + Glycerol in the periplasm. Cardiolipin synthase (periplasmic, n-C12:0), encoded by WP_011841457.1.
- Cardiolipin (tetradodecanoyl, n-C12:0) + H2O → H+ + 1,2-didodecanoyl-sn-glycerol 3-phosphate + Phosphatidylglycerol (didodecanoyl, n-C12:0) in the periplasm. Cardiolipin hydrolase (periplasm, n-C12:0), no gene assigned.
- H2O + 1,2-didodecanoyl-sn-glycerol 3-phosphate → 1-dodecanoyl-sn-glycerol 3-phosphate + Dodecanoate (n-C12:0) + H+ in the periplasm. Phospholipase A2 (phosphatidate, n-C12:0) (periplasm) (EC 3.1.1.4), no gene assigned.
- 1-dodecanoyl-sn-glycerol 3-phosphate + H2O → Dodecanoate (n-C12:0) + Glycerol 3-phosphate + H+ in the periplasm. Lysophospholipase L1 (2-acylglycerophosphotidate, n-C12:0) (periplasm) (EC 3.1.1.5), encoded by WP_080517394.1.
- 2 Phosphatidylglycerol (ditetradecanoyl, n-C14:0) ⇌ Cardiolipin (tetratetradecanoyl, n-C14:0) + Glycerol in the periplasm. Cardiolipin synthase (periplasmic, n-C14:0), encoded by WP_011841457.1.
- Cardiolipin (tetratetradecanoyl, n-C14:0) + H2O → H+ + 1,2-ditetradecanoyl-sn-glycerol 3-phosphate + Phosphatidylglycerol (ditetradecanoyl, n-C14:0) in the periplasm. Cardiolipin hydrolase (periplasm, n-C14:0), no gene assigned.
- H2O + 1,2-ditetradecanoyl-sn-glycerol 3-phosphate → 1,2-Diacyl-sn-glycerol (ditetradecanoyl, n-C14:0) + Phosphate in the periplasm. Phosphatidate phosphatase (periplasmic, n-C14:0), no gene assigned.
- H2O + 1,2-ditetradecanoyl-sn-glycerol 3-phosphate → 1-tetradecanoyl-sn-glycerol 3-phosphate + H+ + Tetradecanoate (n-C14:0) in the periplasm. Phospholipase A2 (phosphatidate, n-C14:0) (periplasm) (EC 3.1.1.4), no gene assigned.
- 1-tetradecanoyl-sn-glycerol 3-phosphate + H2O → Glycerol 3-phosphate + H+ + Tetradecanoate (n-C14:0) in the periplasm. Lysophospholipase L1 (2-acylglycerophosphotidate, n-C14:0) (periplasm) (EC 3.1.1.5), encoded by WP_080517394.1.
- 2 Phosphatidylglycerol (ditetradec-7-enoyl, n-C14:1) ⇌ Cardiolipin (tetratetradec-7-enoyl, n-C14:1) + Glycerol in the periplasm. Cardiolipin synthase (periplasmic, n-C14:1), encoded by WP_011841457.1.
- Cardiolipin (tetratetradec-7-enoyl, n-C14:1) + H2O → H+ + 1,2-ditetradec-7-enoyl-sn-glycerol 3-phosphate + Phosphatidylglycerol (ditetradec-7-enoyl, n-C14:1) in the periplasm. Cardiolipin hydrolase (periplasm, n-C14:1), no gene assigned.
- H2O + 1,2-ditetradec-7-enoyl-sn-glycerol 3-phosphate → 1-tetradec-7-enoyl-sn-glycerol 3-phosphate + H+ + Tetradecenoate (n-C14:1) in the periplasm. Phospholipase A2 (phosphatidate, n-C14:1) (periplasm) (EC 3.1.1.4), no gene assigned.
- 1-tetradec-7-enoyl-sn-glycerol 3-phosphate + H2O → Glycerol 3-phosphate + H+ + Tetradecenoate (n-C14:1) in the periplasm. Lysophospholipase L1 (2-acylglycerophosphotidate, n-C14:1) (periplasm) (EC 3.1.1.5), encoded by WP_080517394.1.
- 2 Phosphatidylglycerol (dihexadecanoyl, n-C16:0) ⇌ Cardiolipin (tetrahexadecanoyl, n-C16:0) + Glycerol in the periplasm. Cardiolipin synthase (periplasmic, n-C16:0), encoded by WP_011841457.1.
- Cardiolipin (tetrahexadecanoyl, n-C16:0) + H2O → H+ + 1,2-dihexadecanoyl-sn-glycerol 3-phosphate + Phosphatidylglycerol (dihexadecanoyl, n-C16:0) in the periplasm. Cardiolipin hydrolase (periplasm, n-C16:0), no gene assigned.
- H2O + 1,2-dihexadecanoyl-sn-glycerol 3-phosphate → 1,2-Diacyl-sn-glycerol (dihexadecanoyl, n-C16:0) + Phosphate in the periplasm. Phosphatidate phosphatase (periplasmic, n-C16:0) (EC 3.1.3.4), no gene assigned.
- H2O + 1,2-dihexadecanoyl-sn-glycerol 3-phosphate → 1-hexadecanoyl-sn-glycerol 3-phosphate + H+ + Hexadecanoate (n-C16:0) in the periplasm. Phospholipase A2 (phosphatidate, n-C16:0) (periplasm) (EC 3.1.1.4), no gene assigned.
- 1-hexadecanoyl-sn-glycerol 3-phosphate + H2O → Glycerol 3-phosphate + H+ + Hexadecanoate (n-C16:0) in the periplasm. Lysophospholipase L1 (2-acylglycerophosphotidate, n-C16:0) (periplasm) (EC 3.1.1.5), encoded by WP_080517394.1.
- H2O + Phosphatidylglycerol (dihexadecanoyl, n-C16:0) → 1-Acyl-sn-glycero-3-phosphoglycerol (n-C16:0) + H+ + Hexadecanoate (n-C16:0) in the periplasm. Phospholipase A2 (phosphatidylglycerol, n-C16:0) (periplasm), no gene assigned.
- 1-Acyl-sn-glycero-3-phosphoglycerol (n-C16:0) + H2O → Glycerophosphoglycerol + H+ + Hexadecanoate (n-C16:0) in the periplasm. Lysophospholipase L1 (2-acylglycerophosphoglycerol, n-C16:0) (periplasm), encoded by WP_080517394.1.
- 2 Phosphatidylglycerol (dihexadec-9-enoyl, n-C16:1) ⇌ Cardiolipin (tetrahexadec-9-enoyl, n-C16:1) + Glycerol in the periplasm. Cardiolipin synthase (periplasmic, n-C16:1), encoded by WP_011841457.1.
- Cardiolipin (tetrahexadec-9-enoyl, n-C16:1) + H2O → H+ + 1,2-dihexadec-9-enoyl-sn-glycerol 3-phosphate + Phosphatidylglycerol (dihexadec-9-enoyl, n-C16:1) in the periplasm. Cardiolipin hydrolase (periplasm, n-C16:1), no gene assigned.
- H2O + 1,2-dihexadec-9-enoyl-sn-glycerol 3-phosphate → 1,2-Diacyl-sn-glycerol (dihexadec-9-enoyl, n-C16:1) + Phosphate in the periplasm. Phosphatidate phosphatase (periplasmic, n-C16:1), no gene assigned.
- H2O + 1,2-dihexadec-9-enoyl-sn-glycerol 3-phosphate → 1-hexadec-9-enoyl-sn-glycerol 3-phosphate + H+ + Hexadecenoate (n-C16:1) in the periplasm. Phospholipase A2 (phosphatidate, n-C16:1) (periplasm), no gene assigned.
- 1-hexadec-9-enoyl-sn-glycerol 3-phosphate + H2O → Glycerol 3-phosphate + H+ + Hexadecenoate (n-C16:1) in the periplasm. Lysophospholipase L1 (2-acylglycerophosphotidate, n-C16:1) (periplasm), encoded by WP_080517394.1.
- 2 Phosphatidylglycerol (dioctadecanoyl, n-C18:0) ⇌ Cardiolipin (tetraoctadecanoyl, n-C18:0) + Glycerol in the periplasm. Cardiolipin synthase (periplasmic, n-C18:0), encoded by WP_011841457.1.
- Cardiolipin (tetraoctadecanoyl, n-C18:0) + H2O → H+ + 1,2-dioctadecanoyl-sn-glycerol 3-phosphate + Phosphatidylglycerol (dioctadecanoyl, n-C18:0) in the periplasm. Cardiolipin hydrolase (periplasm, n-C18:0), no gene assigned.
- H2O + 1,2-dioctadecanoyl-sn-glycerol 3-phosphate → 1,2-Diacyl-sn-glycerol (dioctadecanoyl, n-C18:0) + Phosphate in the periplasm. Phosphatidate phosphatase (periplasmic, n-C18:0), no gene assigned.
- H2O + 1,2-dioctadecanoyl-sn-glycerol 3-phosphate → 1-octadecanoyl-sn-glycerol 3-phosphate + H+ + Octadecanoate (n-C18:0) in the periplasm. Phospholipase A2 (phosphatidate, n-C18:0) (periplasm) (EC 3.1.1.4), no gene assigned.
- 1-octadecanoyl-sn-glycerol 3-phosphate + H2O → Glycerol 3-phosphate + H+ + Octadecanoate (n-C18:0) in the periplasm. Lysophospholipase L1 (2-acylglycerophosphotidate, n-C18:0) (periplasm) (EC 3.1.1.5), encoded by WP_080517394.1.
- 2 Phosphatidylglycerol (dioctadec-11-enoyl, n-C18:1) ⇌ Cardiolipin (tetraoctadec-11-enoyl, n-C18:1) + Glycerol in the periplasm. Cardiolipin synthase (periplasmic, n-C18:1), encoded by WP_011841457.1.
- Cardiolipin (tetraoctadec-11-enoyl, n-C18:1) + H2O → H+ + 1,2-dioctadec-11-enoyl-sn-glycerol 3-phosphate + Phosphatidylglycerol (dioctadec-11-enoyl, n-C18:1) in the periplasm. Cardiolipin hydrolase (periplasm, n-C18:1), no gene assigned.
- H2O + 1,2-dioctadec-11-enoyl-sn-glycerol 3-phosphate → 1,2-Diacyl-sn-glycerol (dioctadec-11-enoyl, n-C18:1) + Phosphate in the periplasm. Phosphatidate phosphatase (periplasmic, n-C18:1), no gene assigned.
- H2O + 1,2-dioctadec-11-enoyl-sn-glycerol 3-phosphate → 1-octadec-11-enoyl-sn-glycerol 3-phosphate + H+ + Octadecenoate (n-C18:1) in the periplasm. Phospholipase A2 (phosphatidate, n-C18:1) (periplasm), no gene assigned.
- 1-octadec-11-enoyl-sn-glycerol 3-phosphate + H2O → Glycerol 3-phosphate + H+ + Octadecenoate (n-C18:1) in the periplasm. Lysophospholipase L1 (2-acylglycerophosphotidate, n-C18:1) (periplasm), encoded by WP_080517394.1.
- H2O + Phosphatidylglycerol (dioctadec-11-enoyl, n-C18:1) → 1-Acyl-sn-glycero-3-phosphoglycerol (n-C18:1) + H+ + Octadecenoate (n-C18:1) in the periplasm. Phospholipase A2 (phosphatidylglycerol, n-C18:1) (periplasm), no gene assigned.
- 1-Acyl-sn-glycero-3-phosphoglycerol (n-C18:1) + H2O → Glycerophosphoglycerol + H+ + Octadecenoate (n-C18:1) in the periplasm. Lysophospholipase L1 (2-acylglycerophosphoglycerol, n-C18:1) (periplasm), encoded by WP_080517394.1.
- H2O + Phosphatidylglycerophosphate (ditetradecanoyl, n-C14:0) → Phosphatidylglycerol (ditetradecanoyl, n-C14:0) + Phosphate in the periplasm. Phosphatidylglycerol phosphate phosphatase (periplasm, n-C14:0), encoded by WP_011841028.1.
- H2O + Phosphatidylglycerophosphate (ditetradec-7-enoyl, n-C14:1) → Phosphatidylglycerol (ditetradec-7-enoyl, n-C14:1) + Phosphate in the periplasm. Phosphatidylglycerol phosphate phosphatase (periplasm, n-C14:1), encoded by WP_011841028.1.
- H2O + Phosphatidylglycerophosphate (dihexadecanoyl, n-C16:0) → Phosphatidylglycerol (dihexadecanoyl, n-C16:0) + Phosphate in the periplasm. Phosphatidylglycerol phosphate phosphatase (periplasm, n-C16:0) (EC 3.1.3.27), encoded by WP_011841028.1.
- H2O + Phosphatidylglycerophosphate (dihexadec-9-enoyl, n-C16:1) → Phosphatidylglycerol (dihexadec-9-enoyl, n-C16:1) + Phosphate in the periplasm. Phosphatidylglycerol phosphate phosphatase (periplasm, n-C16:1) (EC 3.1.3.27), encoded by WP_011841028.1.
- H2O + Phosphatidylglycerophosphate (dioctadecanoyl, n-C18:0) → Phosphatidylglycerol (dioctadecanoyl, n-C18:0) + Phosphate in the periplasm. Phosphatidylglycerol phosphate phosphatase (periplasm, n-C18:0) (EC 3.1.3.27), encoded by WP_011841028.1.
- H2O + Phosphatidylglycerophosphate (dioctadec-11-enoyl, n-C18:1) → Phosphatidylglycerol (dioctadec-11-enoyl, n-C18:1) + Phosphate in the periplasm. Phosphatidylglycerol phosphate phosphatase (periplasm, n-C18:1) (EC 3.1.3.27), encoded by WP_011841028.1.
- H2O + Phosphatidylethanolamine (ditetradecanoyl, n-C14:0) → 2-Acyl-sn-glycero-3-phosphoethanolamine (n-C14:0) + H+ + Tetradecanoate (n-C14:0) in the periplasm. Phospholipase A1 (phosphatidylethanolamine, n-C14:0) (periplasm), no gene assigned.
- H2O + Phosphatidylethanolamine (dioctadec-11-enoyl, n-C18:1) → 2-Acyl-sn-glycero-3-phosphoethanolamine (n-C18:1) + H+ + Octadecenoate (n-C18:1) in the periplasm. Phospholipase A1 (phosphatidylethanolamine, n-C18:1) (periplasm), no gene assigned.
- H2O + Phosphatidylethanolamine (didodecanoyl, n-C12:0) → 1-Acyl-sn-glycero-3-phosphoethanolamine (n-C12:0) + Dodecanoate (n-C12:0) + H+ in the periplasm. Phospholipase A2 (phosphatidylethanolamine, n-C12:0) (periplasm), no gene assigned.
- 1-Acyl-sn-glycero-3-phosphoethanolamine (n-C12:0) + H2O → Dodecanoate (n-C12:0) + Sn-Glycero-3-phosphoethanolamine + H+ in the periplasm. Lysophospholipase L1 (2-acylglycerophosphoethanolamine, n-C12:0) (periplasm), encoded by WP_080517394.1.
- H2O + Phosphatidylethanolamine (ditetradec-7-enoyl, n-C14:1) → 1-Acyl-sn-glycero-3-phosphoethanolamine (n-C14:1) + H+ + Tetradecenoate (n-C14:1) in the periplasm. Phospholipase A2 (phosphatidylethanolamine, n-C14:1) (periplasm), no gene assigned.
- 1-Acyl-sn-glycero-3-phosphoethanolamine (n-C14:1) + H2O → Sn-Glycero-3-phosphoethanolamine + H+ + Tetradecenoate (n-C14:1) in the periplasm. Lysophospholipase L1 (2-acylglycerophosphoethanolamine, n-C14:1) (periplasm), encoded by WP_080517394.1.
- H2O + Phosphatidylethanolamine (dioctadecanoyl, n-C18:0) → 1-Acyl-sn-glycero-3-phosphoethanolamine (n-C18:0) + H+ + Octadecanoate (n-C18:0) in the periplasm. Phospholipase A2 (phosphatidylethanolamine, n-C18:0) (periplasm), no gene assigned.
- 1-Acyl-sn-glycero-3-phosphoethanolamine (n-C18:0) + H2O → Sn-Glycero-3-phosphoethanolamine + H+ + Octadecanoate (n-C18:0) in the periplasm. Lysophospholipase L1 (2-acylglycerophosphoethanolamine, n-C18:0) (periplasm), encoded by WP_080517394.1.

Genes: WP_011840910.1, WP_002719616.1, WP_011841632.1, WP_009563048.1, WP_011841457.1, WP_002723560.1, WP_009562288.1, WP_011840212.1, WP_011841454.1, WP_011841743.1, WP_080517394.1, WP_011840790.1, WP_011841028.1, WP_002721439.1, WP_002720901.1, WP_002720902.1

Subsystem: Glycerophospholipid metabolism